One subsystem of Lactobacillus odoratitofui DSM 19909 = JCM 15043 (Tjmoutinho/Lactobacillus), a genome-scale metabolic model of Secundilactobacillus odoratitofui DSM 19909 = JCM 15043: 6 reactions and 3 genes.
The model file names no subsystems; reactions are grouped by the subsystem or pathway that their identifiers have in BiGG, VMH, KEGG or MetaCyc, so a group may be only a fragment of its pathway.

1. hydroxycinnamoyl-CoA:anthocyanidin 3,5-diglucoside 5-O-glucoside-6'''-O-hydroxycinnamoyltransferase, EC 2.3.1.153
   4-Coumaroyl-CoA + Pelargonin <-> CoA + Pelargonidin 3-O-beta-D-glucoside 5-O-(6-coumaroyl-beta-D-glucoside)  (cytosol)
   Genes: 1423776_._3_._peg_._3718 or 1423776_._3_._peg_._3719 or 1423776_._3_._peg_._3720

2. hydroxycinnamoyl-CoA:anthocyanidin 3,5-diglucoside 5-O-glucoside-6'''-O-hydroxycinnamoyltransferase, EC 2.3.1.153
   Caffeoyl-CoA + Cyanin <-> CoA + Cyanidin 3-glucoside 5-caffeoylglucoside  (cytosol)
   Genes: 1423776_._3_._peg_._3718 or 1423776_._3_._peg_._3719 or 1423776_._3_._peg_._3720

3. hydroxycinnamoyl-CoA:anthocyanidin 3,5-diglucoside 5-O-glucoside-6'''-O-hydroxycinnamoyltransferase, EC 2.3.1.153
   Caffeoyl-CoA + Delphin <-> CoA + Delphinidin 3-glucoside 5-caffoyl-glucoside  (cytosol)
   Genes: 1423776_._3_._peg_._3718 or 1423776_._3_._peg_._3719 or 1423776_._3_._peg_._3720

4. hydroxycinnamoyl-CoA:anthocyanidin 3,5-diglucoside 5-O-glucoside-6'''-O-hydroxycinnamoyltransferase, EC 2.3.1.153
   4-Coumaroyl-CoA + Delphin <-> CoA + Delphinidin 3-O-beta-D-glucoside 5-O-(6-coumaroyl-beta-D-glucoside)  (cytosol)
   Genes: 1423776_._3_._peg_._3718 or 1423776_._3_._peg_._3719 or 1423776_._3_._peg_._3720

5. hydroxycinnamoyl-CoA:anthocyanidin 3,5-diglucoside 5-O-glucoside-6'''-O-hydroxycinnamoyltransferase, EC 2.3.1.153
   Caffeoyl-CoA + Pelargonin <-> CoA + Pelargonidin 3-glucoside 5-caffeoylglucoside  (cytosol)
   Genes: 1423776_._3_._peg_._3718 or 1423776_._3_._peg_._3719 or 1423776_._3_._peg_._3720

6. hydroxycinnamoyl-CoA:anthocyanidin 3,5-diglucoside 5-O-glucoside-6'''-O-hydroxycinnamoyltransferase, EC 2.3.1.153
   4-Coumaroyl-CoA + Cyanin <-> CoA + Cyanidin 3-O-beta-D-glucoside 5-O-(6-coumaroyl-beta-D-glucoside)  (cytosol)
   Genes: 1423776_._3_._peg_._3718 or 1423776_._3_._peg_._3719 or 1423776_._3_._peg_._3720

Genes: 1423776_._3_._peg_._3718, 1423776_._3_._peg_._3719, 1423776_._3_._peg_._3720

Subsystem: Anthocyanin biosynthesis